A KEGG organism pathway
Organism: Pectobacterium atrosepticum 21A (Prokaryotes > Bacteria > Enterobacteria > Pectobacterium)
Derived from the reference map by orthology, which does not show that the pathway is active here.

Reaction sequence 1:
1. D-Glucose 1-phosphate => dTDP-glucose. dTTP + D-Glucose 1-phosphate <=> Diphosphate + dTDP-glucose (R02328, EC 2.7.7.24). Catalysed by glucose-1-phosphate thymidylyltransferase: rfbA (GZ59_14810).
2. dTDP-glucose => dTDP-4-oxo-6-deoxy-D-glucose. dTDP-glucose <=> dTDP-4-oxo-6-deoxy-D-glucose + H2O (R06513, EC 4.2.1.46). Catalysed by dTDP-glucose 4,6-dehydratase: rffG (GZ59_42700).
3. dTDP-4-oxo-6-deoxy-D-glucose <=> dTDP-4-dehydro-beta-L-rhamnose (R06514, EC 5.1.3.13). Catalysed by dTDP-4-dehydrorhamnose 3,5-epimerase: rfbC (GZ59_14800).
4. dTDP-4-dehydro-beta-L-rhamnose => dTDP-L-rhamnose. dTDP-L-rhamnose + NADP+ <=> dTDP-4-dehydro-beta-L-rhamnose + NADPH + H+ (R02777, EC 1.1.1.133). Catalysed by dTDP-4-dehydrorhamnose reductase: rfbD (GZ59_14790).

Name of this pathway: Polyketide sugar unit biosynthesis - Pectobacterium atrosepticum 21A
KEGG pathway pato00523
Class: Metabolism > Metabolism of terpenoids and polyketides

Modules complete in this genome:
  dTDP-L-Rha biosynthesis, Glc-1P => dTDP-L-Rha (M00793)
